(S)-propane-1,2-diol degradation in an organism or community that the file does not name
Subsystem of filtered-Reactions.tbl (DriesClose/Validation-PaRMMoSaHN), a genome-scale metabolic model of an organism or community that the file does not name. It holds 19 reactions and 9 genes.

reaction | equation | compartment | EC | gene rule | PMID
Ethanol:NAD+ oxidoreductase | NAD + Ethanol <-> H+ + NADH + Acetaldehyde | cytosol | 1.1.1.1 | KMAKEL_11665 | -
propanoyl-CoA:phosphate propanoyltransferase | Phosphate + Propionyl-CoA <-> CoA + Propionyl phosphate | cytosol | 2.3.1.222 | KMAKEL_00480 | -
Glycerol:NAD+ oxidoreductase | NAD + Glycerol <-> H+ + NADH + D-Glyceraldehyde | cytosol | 1.1.1.1 | KMAKEL_02950 or KMAKEL_11665 or KMAKEL_13125 | -
Retinol:NAD+ oxidoreductase | NAD + Retinol <-> H+ + NADH + Retinal | cytosol | 1.1.1.1 | KMAKEL_11665 | -
Propane-1,3-diol:NAD+ 1-oxidoreductase | H+ + NADH + Propanal <-> NAD + Optal | cytosol | 1.1.1.1 | KMAKEL_07150 or KMAKEL_11665 or KMAKEL_13690 or KMAKEL_18435 or KMAKEL_18440 | -
Phenylethylalcohol:NAD+ oxidoreductase | NAD + 2-phenylethanol <-> H+ + NADH + alpha-Tolualdehyde | cytosol | 1.1.1.1 | KMAKEL_11665 | -
ATP:branched-chain-fatty-acid 1-phosphotransferase | H+ + ATP + Isobutyrate <-> ADP + 2-Methylpropionyl phosphate | cytosol | 2.7.2.7, 2.7.2.1, 2.7.2.15, 2.7.2.14 | KMAKEL_00475 | -
4-Hydroxyphenylethanol:NAD+ oxidoreductase | NAD + Tyrosol <-> H+ + NADH + 4-Hydroxyphenylacetaldehyde | cytosol | 1.1.1.1 | KMAKEL_11665 | -
rxn03282 | NAD + 5beta-Cholestane-3alpha,7alpha,26-triol <-> H+ + NADH + 3alpha,7alpha-Dihydroxy-5beta-cholestan-26-al | cytosol | 1.1.1.1 | KMAKEL_11665 | -
3,4-Dihydroxyphenylethyleneglycol:NAD+ oxidoreductase | NAD + 3,4-Dihydroxyphenylethyleneglycol <-> H+ + NADH + 3,4-Dihydroxymandelaldehyde | cytosol | 1.1.1.1 | KMAKEL_11665 | -
3-Methylbutanol:NAD(P) oxidoreductase | NAD + Isoamyl alcohol <-> H+ + NADH + 3-Methylbutanal | cytosol | 1.1.1.1 | KMAKEL_11665 | -
1-hydroxymethylnaphthalene:NAD+ oxidoreductase | NAD + 1-Naphthalenemethanol <-> H+ + NADH + 1-Naphthaldehyde | cytosol | 1.1.1.1 | KMAKEL_11665 | -
(2-naphthyl)methanol:NAD+ oxidoreductase | NAD + (2-Naphthyl)methanol <-> H+ + NADH + 2-Naphthaldehyde | cytosol | 1.1.1.1 | KMAKEL_11665 | -
Trichloroethanol:NAD+ oxidoreductase | H+ + NADH + Chloral hydrate -> H2O + NAD + Trichloroethanol | cytosol | 1.1.1.1 | KMAKEL_11665 | -
alcophosphamide:NAD+ oxidoreductase | H+ + NADH + Aldophosphamide <-> NAD + Alcophosphamide | cytosol | 1.1.1.1 | KMAKEL_11665 | -
2-phenyl-1,3-propanediol monocarbamate:NAD+ oxidoreductase | NAD + 2-Phenyl-1,3-propanediol monocarbamate <-> H+ + NADH + 3-Carbamoyl-2-phenylpropionaldehyde | cytosol | 1.1.1.1 | KMAKEL_11665 | -
4-hydroxy-5-phenyltetrahydro-1,3-oxazin-2-one:NAD+ oxidoreductase | NAD + 4-Hydroxy-5-phenyltetrahydro-1,3-oxazin-2-one <-> H+ + NADH + 5-Phenyl-1,3-oxazinane-2,4-dione | cytosol | 1.1.1.1 | KMAKEL_11665 | -
trans-3-Chloro-2-propene-1-ol:NAD+ oxidoreductase | NAD + trans-3-Chloro-2-propene-1-ol <-> H+ + NADH + 3-Chloroallyl aldehyde | cytosol | 1.1.1.1 | KMAKEL_11665 | -
cis-3-Chloro-2-propene-1-ol:NAD+ oxidoreductase | NAD + cis-3-Chloro-2-propene-1-ol <-> H+ + NADH + cis-3-Chloroallyl aldehyde | cytosol | 1.1.1.1 | KMAKEL_11665 | -

Genes: KMAKEL_11665, KMAKEL_00480, KMAKEL_02950, KMAKEL_13125, KMAKEL_07150, KMAKEL_13690, KMAKEL_18435, KMAKEL_18440, KMAKEL_00475